AGORA2 Actinobacillus pleuropneumoniae serovar 10 str D13039: Pentose phosphate pathway
Organism: Actinobacillus pleuropneumoniae serovar 10 str D13039
22 reactions and 26 genes.

- ATP + 2-deoxy-D-ribose -> 2-deoxy-D-ribose 5-phosphate(2-) + ADP + H+ in the cytosol. Deoxyribokinase (EC 2.7.1.15), encoded by APPSER10_RS08590 or WP_005613252.1 or APPSER10_RS08660 or WP_043995158.1. Rhea 30874; KEGG R02750; MetaNetX MNXR97781.
- 2-deoxy-D-ribose 5-phosphate(2-) <-> Acetaldehyde + Glyceraldehyde 3-phosphate in the cytosol. 2-Deoxy-D-ribose-5-phosphate acetaldehyde-lyase (EC 4.1.2.4), encoded by APPSER10_RS08665 or APPSER10_RS05145 or WP_005599987.1. MetaNetX MNXR50871.
- 2-Dehydro-3-deoxy-D-gluconate 6-phosphate <-> Glyceraldehyde 3-phosphate + Pyruvate in the cytosol. 2-dehydro-3-deoxy-D-gluconate-6-phosphate (EC 4.1.2.14), encoded by 754259.3.1069_1.peg. MetaNetX MNXR55318.
- Glyceraldehyde 3-phosphate + Sedoheptulose 7-phosphate <-> D-Erythrose 4-phosphate + D-Fructose 6-phosphate in the cytosol. Transaldolase (EC 2.2.1.2), encoded by 754259.3.88_41.peg. KEGG R01827; MetaNetX MNXR104715.
- Sedoheptulose 1,7-bisphosphate <-> Dihydroxyacetone phosphate + D-Erythrose 4-phosphate in the cytosol. Sedoheptulose 1,7-bisphosphate D-glyceraldehyde-3-phosphate-lyase (EC 4.1.2.13), encoded by APPSER10_RS06345. MetaNetX MNXR2186.
- D-Erythrose 4-phosphate + D-xylulose 5-phosphate(2-) <-> D-Fructose 6-phosphate + Glyceraldehyde 3-phosphate in the cytosol. Transketolase (EC 2.2.1.1), encoded by 754259.3.1037_42.peg. KEGG R01830; MetaNetX MNXR104869.
- H+ + Thiamine diphosphate + D-xylulose 5-phosphate(2-) <-> alpha,beta-Dihydroxyethyl-ThDP + Glyceraldehyde 3-phosphate in the cytosol. D-xylulose-5-phosphate:thiamin diphosphate glycolaldehydetransferase, encoded by WP_005611333.1.
- alpha-D-Ribose 5-phosphate + D-xylulose 5-phosphate(2-) <-> Glyceraldehyde 3-phosphate + Sedoheptulose 7-phosphate in the cytosol. Transketolase (EC 2.2.1.1), encoded by 754259.3.1037_42.peg. MetaNetX MNXR104868.
- ATP + Sedoheptulose 7-phosphate -> ADP + H+ + Sedoheptulose 1,7-bisphosphate in the cytosol. ATPSedoheptulose 7-phosphate 1-phosphotransferase (EC 2.7.1.11), encoded by APPSER10_RS05720. MetaNetX MNXR4174.
- 2-Deoxy-D-ribose 1-phosphate <-> 2-deoxy-D-ribose 5-phosphate(2-) in the cytosol. 2-Deoxy-D-Ribose 1-Phosphate 1, 5-Phosphomutase Ec:5.4.2.7, encoded by APPSER10_RS03380. MetaNetX MNXR4396.
- Gluconolactone + H2O <-> D-gluconate + H+ in the cytosol. D-Glucono-1,5-lactone lactonohydrolase (EC 3.1.1.17), encoded by APPSER10_RS08050 or WP_005608937.1. MetaNetX MNXR5689.
- ATP + D-gluconate -> 6-Phospho-D-gluconate + ADP + H+ in the cytosol. gluconokinase (EC 2.7.1.12), encoded by APPSER10_RS08555 or APPSER10_RS08555. Rhea 19436; KEGG R01737; MetaNetX MNXR100390.
- 6-Phospho-D-gluconate + NADP+ -> CO2 + NADPH + D-ribulose 5-phosphate(2-) in the cytosol. Phosphogluconate Dehydrogenase (EC 1.1.1.351, 1.1.1.44), encoded by 754259.3.1378_18.peg. Rhea 10119; KEGG R01528; MetaNetX MNXR100389.
- D-ribulose 5-phosphate(2-) <-> D-xylulose 5-phosphate(2-) in the cytosol. Ribulose 5-Phosphate 3-Epimerase (EC 5.1.3.1), encoded by WP_005613376.1 or APPSER10_RS09460. KEGG R01529; MetaNetX MNXR104083.
- beta-D-glucose 6-phosphate + NADP+ <-> 6-phospho-D-glucono-1,5-lactone + H+ + NADPH in the cytosol. beta-D-Glucose-6-phosphateNADP+ 1-oxoreductase (EC 1.1.1.49), encoded by 754259.3.1383_46.peg. MetaNetX MNXR2456.
- D-Glucose 6-phosphate + NADP+ <-> 6-phospho-D-glucono-1,5-lactone + H+ + NADPH in the cytosol. Glucose 6-Phosphate Dehydrogenase (EC 1.1.1.363, 1.1.1.49), encoded by 754259.3.1383_46.peg. Rhea 15844; KEGG R00835; MetaNetX MNXR99907.
- 6-phospho-D-glucono-1,5-lactone + H2O -> 6-Phospho-D-gluconate + H+ in the cytosol. 6-Phosphogluconolactonase (EC 3.1.1.31), encoded by 754259.3.1382_31.peg. Rhea 12559; KEGG R02035; MetaNetX MNXR102539.
- Sedoheptulose + ATP <-> Sedoheptulose 1-phosphate + ADP + H+ in the cytosol. ATP:Sedoheptulose 1-Phosphotransferase (EC 2.7.1.3), encoded by APPSER10_RS07750. KEGG R03819.
- alpha-D-Ribose 1-phosphate <-> alpha-D-Ribose 5-phosphate in the cytosol. Phosphopentomutase (EC 5.4.2.-, 5.4.2.2, 5.4.2.7), encoded by APPSER10_RS03380. MetaNetX MNXR103115.
- ATP + alpha-D-Ribose 5-phosphate <-> AMP + H+ + 5-Phospho-alpha-D-ribose 1-diphosphate in the cytosol. Phosphoribosylpyrophosphate Synthetase (EC 2.7.6.1), encoded by DRF63_RS04140 [WP_005597212.1] or APPSER10_RS03900. MetaNetX MNXR103215.
- ATP + D-ribose -> ADP + H+ + alpha-D-Ribose 5-phosphate in the cytosol. Ribokinase (EC 2.7.1.15), encoded by WP_043995158.1 or APPSER10_RS08660 or WP_005613252.1 or APPSER10_RS08590. MetaNetX MNXR103431.
- ATP + D-xylulose -> ADP + H+ + D-xylulose 5-phosphate(2-) in the cytosol. Xylulokinase (EC 2.7.1.17), encoded by APPSER10_RS09915. KEGG R01639; MetaNetX MNXR105255.

Genes: APPSER10_RS08590, WP_005613252.1, APPSER10_RS08660, WP_043995158.1, APPSER10_RS08665, APPSER10_RS05145, WP_005599987.1, 754259.3.1069_1.peg, APPSER10_RS06345, APPSER10_RS08050, WP_005608937.1, 754259.3.1383_46.peg, 754259.3.1378_18.peg, APPSER10_RS08555, APPSER10_RS07750, APPSER10_RS05720, 754259.3.1382_31.peg, APPSER10_RS03380, DRF63_RS04140, APPSER10_RS03900, WP_005613376.1, APPSER10_RS09460, 754259.3.88_41.peg, WP_005611333.1, 754259.3.1037_42.peg, APPSER10_RS09915